workspaceWorkingMsiModel25Aug (franciscozorrilla/Chalmers-iGEM2018): Glycolysis / Gluconeogenesis
Organism: an organism or community that the file does not name
13 reactions.

1. enolase (r154), EC 4.2.1.11
   D-Glycerate 2-phosphate -> H2O + Phosphoenolpyruvate  (system)

2. pyruvate kinase (r162), EC 2.7.1.40
   ADP + Phosphoenolpyruvate -> ATP + Pyruvate  (system)

3. L-lactate dehydrogenase (r161), EC 1.1.1.27
   NADH + Pyruvate <-> L-Lactate + NAD+  (system)

4. hexokinase (D-glucose:ATP) (r156), EC 2.7.1.2
   ATP + D-Glucose -> ADP + D-Glucose 6-phosphate  (system)

5. glucose-6-phosphate isomerase (r158), EC 5.3.1.9
   D-Glucose 6-phosphate -> D-Fructose 6-phosphate  (system)

6. phosphofructokinase (r157), EC 2.7.1.11
   ATP + D-Fructose 6-phosphate -> ADP + D-Fructose 1,6-bisphosphate  (system)

7. fructose-bisphosphate aldolase (r155), EC 4.1.2.13
   D-Fructose 1,6-bisphosphate -> Dihydroxyacetone phosphate + Glyceraldehyde 3-phosphate  (system)

8. triose-phosphate isomerase (r159), EC 5.3.1.1
   Dihydroxyacetone phosphate <-> Glyceraldehyde 3-phosphate  (system)

9. glyceraldehyde-3-phosphate dehydrogenase (r152), EC 1.2.1.12
   Glyceraldehyde 3-phosphate + NAD+ + Phosphate -> 3-Phospho-D-glyceroyl phosphate + NADH  (system)

10. phosphoglycerate kinase (r153), EC 2.7.2.3
   3-Phospho-D-glyceroyl phosphate + ADP <-> 3-Phospho-D-glycerate + ATP  (system)

11. phosphoglycerate mutase (r163), EC 5.4.2.1
   D-Glycerate 2-phosphate <-> 3-Phospho-D-glycerate  (system)

12. fructose-bisphosphatase (r160), EC 3.1.3.11
   D-Fructose 1,6-bisphosphate + H2O -> D-Fructose 6-phosphate + Phosphate  (system)

13. D-Glucose 1-epimerase (r412), EC 5.1.3.3
   D-Glucose <-> beta-D-Glucose  (system)